One subsystem of EMBL GEMs Neisseria shayeganii 871, a genome-scale metabolic model of Neisseria shayeganii 871: 10 reactions and 10 genes.
The model file names no subsystems; reactions are grouped by the subsystem or pathway that their identifiers have in BiGG, VMH, KEGG or MetaCyc, so a group may be only a fragment of its pathway.

1. Phosphoribosylpyrophosphate synthetase, EC 2.7.6.1
   ATP + Alpha-D-Ribose 5-phosphate ⇌ AMP + H+ + 5-Phospho-alpha-D-ribose 1-diphosphate  (cytosol)
   Genes: WP_040660415.1

2. ATP phosphoribosyltransferase, EC 2.4.2.17
   ATP + 5-Phospho-alpha-D-ribose 1-diphosphate → Diphosphate + 1-(5-Phosphoribosyl)-ATP  (cytosol)
   Genes: WP_009119594.1

3. Phosphoribosyl-ATP pyrophosphatase, EC 3.6.1.31
   H2O + 1-(5-Phosphoribosyl)-ATP → H+ + Diphosphate + 1-(5-Phosphoribosyl)-AMP  (cytosol)
   Genes: WP_040661030.1

4. Phosphoribosyl-AMP cyclohydrolase, EC 3.5.4.19
   H2O + 1-(5-Phosphoribosyl)-AMP → 1-(5-Phosphoribosyl)-5-[(5-phosphoribosylamino)methylideneamino]imidazole-4-carboxamide  (cytosol)
   Genes: WP_009119672.1

5. 1-(5-phosphoribosyl)-5-[(5-phosphoribosylamino)methylideneamino)imidazole-4-carboxamide isomerase, EC 5.3.1.16
   1-(5-Phosphoribosyl)-5-[(5-phosphoribosylamino)methylideneamino]imidazole-4-carboxamide ⇌ 5-[(5-phospho-1-deoxyribulos-1-ylamino)methylideneamino]-1-(5-phosphoribosyl)imidazole-4-carboxamide  (cytosol)
   Genes: WP_009119321.1

6. Imidazole-glycerol-3-phosphate synthase, EC 4.1.3.-
   L-Glutamine + 5-[(5-phospho-1-deoxyribulos-1-ylamino)methylideneamino]-1-(5-phosphoribosyl)imidazole-4-carboxamide → 5-Amino-1-(5-Phospho-D-ribosyl)imidazole-4-carboxamide + D-erythro-1-(Imidazol-4-yl)glycerol 3-phosphate + L-Glutamate + H+  (cytosol)
   Genes: WP_009119319.1 and WP_040660324.1

7. Imidazoleglycerol-phosphate dehydratase, EC 4.2.1.19
   D-erythro-1-(Imidazol-4-yl)glycerol 3-phosphate → H2O + 3-(Imidazol-4-yl)-2-oxopropyl phosphate  (cytosol)
   Genes: WP_009119275.1

8. Histidinol-phosphate transaminase, EC 2.6.1.9
   L-Glutamate + 3-(Imidazol-4-yl)-2-oxopropyl phosphate → 2-Oxoglutarate + L-Histidinol phosphate  (cytosol)

9. Histidinol-phosphatase, EC 3.1.3.15
   H2O + L-Histidinol phosphate → L-Histidinol + Phosphate  (cytosol)
   Genes: WP_083814035.1

10. Histidinol dehydrogenase, EC 1.1.1.23
   H2O + L-Histidinol + 2 NAD+ → 3 H+ + L-Histidine + 2 NADH  (cytosol)
   Genes: WP_009119598.1

Genes: WP_009119594.1, WP_009119598.1, WP_083814035.1, WP_009119319.1, WP_040660324.1, WP_009119275.1, WP_009119672.1, WP_040661030.1, WP_009119321.1, WP_040660415.1

Subsystem: Histidine metabolism